Rhodosporidium toruloides-GEM_v1.3.0 (ranaabarghout/kinGEMs): Arginine biosynthesis
Organism: Rhodotorula toruloides NP11
22 reactions and 15 genes.
The model file names no subsystems; reactions are grouped by the subsystem or pathway that their identifiers have in BiGG, VMH, KEGG or MetaCyc, so a group may be only a fragment of its pathway.

reaction | equation | compartment | EC | gene rule | PMID
r_0115: acetylglutamate kinase | ATP + N-acetyl-L-glutamate -> ADP + N-acetyl-L-gamma-glutamyl phosphate | mitochondrion | 1.2.1.38, 2.7.2.8 | RHTO_01392 | -
r_0759: N-acetyl-g-glutamyl-phosphate reductase | H+ + N-acetyl-L-gamma-glutamyl phosphate + NADPH -> 2-acetamido-5-oxopentanoate + NADP(+) + phosphate | mitochondrion | 1.2.1.38, 2.7.2.8 | RHTO_01392 | -
r_0118: acteylornithine transaminase | 2-acetamido-5-oxopentanoate + L-glutamate -> 2-oxoglutarate + N(2)-acetyl-L-ornithine | mitochondrion | 2.6.1.11 | RHTO_07003 | -
r_0674: L-alanine transaminase | 2-oxoglutarate + L-alanine -> L-glutamate + pyruvate | mitochondrion | 2.6.1.2 | RHTO_04103 | -
r_0217: aspartate transaminase | L-glutamate + oxaloacetate -> 2-oxoglutarate + L-aspartate | mitochondrion | 2.6.1.1 | RHTO_01027 | -
r_0682: L-erythro-4-hydroxyglutamate:2-oxoglutarate aminotransferase | 2-oxoglutarate + erythro-4-hydroxy-L-glutamic acid -> 4-hydroxy-2-oxoglutarate + L-glutamate | mitochondrion | 2.6.1.1 | RHTO_01027 | -
r_0761: N-acteylglutamate synthase | acetyl-CoA + L-glutamate -> coenzyme A + H+ + N-acetyl-L-glutamate | mitochondrion | 2.3.1.1, 2.3.1.35 | RHTO_05134 | -
r_0818: ornithine transacetylase | L-glutamate + N(2)-acetyl-L-ornithine -> N-acetyl-L-glutamate + ornithine | mitochondrion | 2.3.1.1, 2.3.1.35 | RHTO_05134 | -
r_0191: allophanate hydrolase | 3 H+ + H2O + urea-1-carboxylic acid -> 2 ammonium + 2 carbon dioxide | cytoplasm | 3.5.1.54, 6.3.4.6 | RHTO_01350 or RHTO_01732 | -
r_0206: arginase | H2O + L-arginine -> ornithine + urea | cytoplasm | 3.5.3.1 | RHTO_05160 | -
r_0816: ornithine carbamoyltransferase | carbamoyl phosphate + ornithine -> H+ + L-citrulline + phosphate | cytoplasm | 2.1.3.3 | RHTO_06326 | -
r_0208: argininosuccinate synthase | ATP + L-aspartate + L-citrulline -> (N(omega)-L-arginino)succinic acid + AMP + diphosphate + H+ | cytoplasm | 6.3.4.5 | RHTO_05147 | -
r_0207: argininosuccinate lyase | (N(omega)-L-arginino)succinic acid -> fumarate + L-arginine | cytoplasm | 4.3.2.1 | RHTO_00558 | -
r_1075: urea carboxylase | ATP + bicarbonate + urea -> ADP + H+ + phosphate + urea-1-carboxylic acid | cytoplasm | 3.5.1.54, 6.3.4.6 | RHTO_01350 or RHTO_01732 | -
r_0216: aspartate transaminase | 2-oxoglutarate + L-aspartate -> L-glutamate + oxaloacetate | cytoplasm | 2.6.1.1 | RHTO_00425 | -
r_0470: glutamate dehydrogenase (NAD) | H2O + L-glutamate + NAD -> 2-oxoglutarate + ammonium + H+ + NADH | cytoplasm | 1.4.1.2 | RHTO_07718 | -
r_0471: glutamate dehydrogenase (NADP) | 2-oxoglutarate + ammonium + H+ + NADPH -> H2O + L-glutamate + NADP(+) | cytoplasm | 1.4.1.4 | RHTO_04650 | -
r_0476: glutamine synthetase | ammonium + ATP + L-glutamate -> ADP + H+ + L-glutamine + phosphate | cytoplasm | 6.3.1.2 | RHTO_00673 | -
r_0681: L-erythro-4-hydroxyglutamate:2-oxoglutarate aminotransferase | 2-oxoglutarate + erythro-4-hydroxy-L-glutamic acid -> 4-hydroxy-2-oxoglutarate + L-glutamate | cytoplasm | 2.6.1.1 | RHTO_00425 | -
r_0218: aspartate transaminase | 2-oxoglutarate + L-aspartate -> L-glutamate + oxaloacetate | peroxisome | 2.6.1.1 | RHTO_00425 | -
r_1065: tyrosine transaminase | 3-(4-hydroxyphenyl)pyruvate + L-glutamate -> 2-oxoglutarate + L-tyrosine | peroxisome | 2.6.1.1 | RHTO_00425 | -
r_0683: L-erythro-4-hydroxyglutamate:2-oxoglutarate aminotransferase | 2-oxoglutarate + erythro-4-hydroxy-L-glutamic acid -> 4-hydroxy-2-oxoglutarate + L-glutamate | peroxisome | 2.6.1.1 | RHTO_00425 | -

Genes: RHTO_01392, RHTO_07003, RHTO_01350, RHTO_01732, RHTO_05160, RHTO_00558, RHTO_05147, RHTO_00425, RHTO_01027, RHTO_07718, RHTO_04650, RHTO_00673, RHTO_04103, RHTO_05134, RHTO_06326